# Metabolic pathways - Lysinibacillus pakistanensis (part 6 of 7)
KEGG pathway lpak01100
Organism: Lysinibacillus pakistanensis (Prokaryotes > Bacteria > Bacilli > Lysinibacillus)
Genes are placed on KEGG's reference pathway by orthology. The organism may not use every step.

Further reactions
- Adenosine <=> Adenine. Adenosine + Orthophosphate <=> Adenine + alpha-D-Ribose 1-phosphate (R01561, EC 2.4.2.1). Catalysed by purine-nucleoside phosphorylase: deoD; purine-nucleoside/S-methyl-5'-thioadenosine phosphorylase / adenosine deaminase: pgeF.
- AMP <=> Adenine. AMP + Diphosphate <=> Adenine + 5-Phospho-alpha-D-ribose 1-diphosphate (R00190, EC 2.4.2.7). Catalysed by adenine phosphoribosyltransferase: GDS87_16895.
- dATP <=> dADP. dATP + Pyruvate <=> dADP + Phosphoenolpyruvate (R01138, EC 2.7.1.40). Catalysed by pyruvate kinase: pyk.
- dADP <=> dAMP. ATP + dAMP <=> ADP + dADP (R01547, EC 2.7.4.3). Catalysed by adenylate kinase: GDS87_23390.
- dAMP <=> Deoxyadenosine. dAMP + H2O <=> Deoxyadenosine + Orthophosphate (R02088, EC 3.1.3.5). Catalysed by 5'-nucleotidase: GDS87_19300.
- Deoxyadenosine <=> Adenine. Deoxyadenosine + Orthophosphate <=> Adenine + 2-Deoxy-D-ribose 1-phosphate (R02557, EC 2.4.2.1). Catalysed by purine-nucleoside phosphorylase: deoD.
- dAMP <=> Deoxyadenosine. ATP + Deoxyadenosine <=> ADP + dAMP (R02089, EC 2.7.1.76). Catalysed by deoxyadenosine/deoxycytidine kinase: GDS87_00175.
- Methanesulfonic acid <=> Sulfite. Methanesulfonic acid + Reduced FMN + Oxygen <=> FMN + Sulfite + H2O + Formaldehyde (R10206, EC 1.14.14.34, 1.14.14.5). Catalysed by FMN reductase: GDS87_02280, ssuE (GDS87_04005), GDS87_14475.
- L-Methionine <=> L-Methionine S-oxide. L-Methionine + Thioredoxin disulfide + H2O <=> L-Methionine S-oxide + Thioredoxin (R02025, EC 1.8.4.14). Catalysed by L-methionine (R)-S-oxide reductase: GDS87_18105.
- Cob(I)yrinate a,c diamide <=> Adenosyl cobyrinate a,c diamide. Cob(I)yrinate a,c diamide + ATP <=> Adenosyl cobyrinate a,c diamide + Triphosphate (R05220, EC 2.5.1.17). Catalysed by cob(I)alamin adenosyltransferase: GDS87_02735, GDS87_22315; cob(I)alamin adenosyltransferase: GDS87_14695.
- 1-(5'-Phosphoribosyl)-5-amino-4-imidazolecarboxamide <=> 5-Amino-4-imidazolecarboxyamide. 1-(5'-Phosphoribosyl)-5-amino-4-imidazolecarboxamide + Diphosphate <=> 5-Amino-4-imidazolecarboxyamide + 5-Phospho-alpha-D-ribose 1-diphosphate (R04378, EC 2.4.2.7). Catalysed by adenine phosphoribosyltransferase: GDS87_16895.
- Inosine <=> Hypoxanthine. Inosine + H2O <=> Hypoxanthine + D-Ribose (R01770, EC 3.2.2.1). Catalysed by purine nucleosidase: GDS87_12380.
- Hypoxanthine <=> Adenine. Adenine + H2O <=> Hypoxanthine + Ammonia (R01244, EC 3.5.4.2). Catalysed by adenine deaminase: GDS87_21235.
- Hypoxanthine <=> Deoxyinosine. Deoxyinosine + Orthophosphate <=> Hypoxanthine + 2-Deoxy-D-ribose 1-phosphate (R02748, EC 2.4.2.1). Catalysed by purine-nucleoside phosphorylase: deoD.
- IMP <=> Hypoxanthine. IMP + Diphosphate <=> Hypoxanthine + 5-Phospho-alpha-D-ribose 1-diphosphate (R01132, EC 2.4.2.8). Catalysed by hypoxanthine phosphoribosyltransferase: hpt.
- IMP <=> GMP. IMP + Ammonia + NADP+ <=> GMP + NADPH + H+ (R01134, EC 1.7.1.7). Catalysed by GMP reductase: guaC (GDS87_23890).
- Dimethylallyl diphosphate <=> tRNA containing 6-isopentenyladenosine. Dimethylallyl diphosphate + tRNA adenine <=> Diphosphate + tRNA containing 6-isopentenyladenosine (R01122, EC 2.5.1.75). Catalysed by tRNA dimethylallyltransferase: miaA (GDS87_05870).
- 3-Methyl-2-oxobutanoic acid <=> L-Valine. L-Valine + H2O + NAD+ <=> 3-Methyl-2-oxobutanoic acid + Ammonia + NADH + H+ (R01434, EC 1.4.1.9). Catalysed by leucine dehydrogenase: GDS87_15100.
- 3-Methyl-2-oxobutanoic acid <=> [Dihydrolipoyllysine-residue (2-methylpropanoyl)transferase] S-(2-methylpropanoyl)dihydrolipoyllysine. 3-Methyl-2-oxobutanoic acid + Enzyme N6-(lipoyl)lysine <=> [Dihydrolipoyllysine-residue (2-methylpropanoyl)transferase] S-(2-methylpropanoyl)dihydrolipoyllysine + CO2 (R01701, EC 1.2.4.4). Catalysed by 2-oxoisovalerate dehydrogenase E1 component subunit alpha: GDS87_15090; 2-oxoisovalerate dehydrogenase E1 component subunit beta: GDS87_15085.
- 2-Oxobutanoate <=> 2-(alpha-Hydroxypropyl)thiamine diphosphate. 2-Oxobutanoate + Thiamin diphosphate <=> 2-(alpha-Hydroxypropyl)thiamine diphosphate + CO2 (R10996, EC 1.2.4.4). Catalysed by 2-oxoisovalerate dehydrogenase E1 component subunit alpha: GDS87_15090; 2-oxoisovalerate dehydrogenase E1 component subunit beta: GDS87_15085.
- 2-(alpha-Hydroxypropyl)thiamine diphosphate <=> Enzyme N6-(S-propyldihydrolipoyl)lysine. 2-(alpha-Hydroxypropyl)thiamine diphosphate + Enzyme N6-(lipoyl)lysine <=> Enzyme N6-(S-propyldihydrolipoyl)lysine + Thiamin diphosphate (R10997, EC 1.2.4.4). Catalysed by 2-oxoisovalerate dehydrogenase E1 component subunit alpha: GDS87_15090; 2-oxoisovalerate dehydrogenase E1 component subunit beta: GDS87_15085.
- (S)-3-Methyl-2-oxopentanoic acid <=> L-Isoleucine. L-Isoleucine + NAD+ + H2O <=> (S)-3-Methyl-2-oxopentanoic acid + Ammonia + NADH + H+ (R02196, EC 1.4.1.9). Catalysed by leucine dehydrogenase: GDS87_15100.
- (S)-3-Methyl-2-oxopentanoic acid <=> [Dihydrolipoyllysine-residue (2-methylpropanoyl)transferase] S-(2-methylbutanoyl)dihydrolipoyllysine. (S)-3-Methyl-2-oxopentanoic acid + Enzyme N6-(lipoyl)lysine <=> [Dihydrolipoyllysine-residue (2-methylpropanoyl)transferase] S-(2-methylbutanoyl)dihydrolipoyllysine + CO2 (R04225, EC 1.2.4.4). Catalysed by 2-oxoisovalerate dehydrogenase E1 component subunit alpha: GDS87_15090; 2-oxoisovalerate dehydrogenase E1 component subunit beta: GDS87_15085.
- (S)-2-Methylbutanoyl-CoA <=> [Dihydrolipoyllysine-residue (2-methylpropanoyl)transferase] S-(2-methylbutanoyl)dihydrolipoyllysine. (S)-2-Methylbutanoyl-CoA + Enzyme N6-(dihydrolipoyl)lysine <=> CoA + [Dihydrolipoyllysine-residue (2-methylpropanoyl)transferase] S-(2-methylbutanoyl)dihydrolipoyllysine (R03174, EC 2.3.1.168). Catalysed by 2-oxoisovalerate dehydrogenase E2 component (dihydrolipoyl transacylase): GDS87_15080.
- D-Fructose <=> D-Fructose 6-phosphate. ATP + D-Fructose <=> ADP + D-Fructose 6-phosphate (R00760, EC 2.7.1.4). Catalysed by fructokinase: GDS87_00755, GDS87_09095.
- D-Fructose 1-phosphate <=> Glycerone phosphate. D-Fructose 1-phosphate <=> Glycerone phosphate + D-Glyceraldehyde (R02568, EC 4.1.2.13). Catalysed by fructose-bisphosphate aldolase, class II: GDS87_02795.
- CTP <=> CMP. CTP + H2O <=> CMP + Diphosphate (R00515, EC 3.6.1.-). Catalysed by nucleoside triphosphate pyrophosphatase: maf (GDS87_17095).
- CMP <=> Cytidine. CMP + H2O <=> Cytidine + Orthophosphate (R00511, EC 3.1.3.5). Catalysed by 5'-nucleotidase: GDS87_19300.
- Cytidine <=> Uridine. Cytidine + H2O <=> Uridine + Ammonia (R01878, EC 3.5.4.5). Catalysed by cytidine deaminase: GDS87_08315, GDS87_16080.
- Uracil <=> Pseudouridine 5'-phosphate. Uracil + D-Ribose 5-phosphate <=> Pseudouridine 5'-phosphate + H2O (R01055, EC 4.2.1.70). Catalysed by pseudouridylate synthase: GDS87_16875.
- Cytidine <=> Cytosine. Cytidine + Orthophosphate <=> Cytosine + alpha-D-Ribose 1-phosphate (R02296, EC 2.4.2.2). Catalysed by pyrimidine-nucleoside phosphorylase: GDS87_06220.
- CMP <=> Cytidine. ATP + Cytidine <=> ADP + CMP (R00513, EC 2.7.1.48). Catalysed by uridine kinase: GDS87_01825, GDS87_16600.
- CMP <=> Cytidine. UTP + Cytidine <=> UDP + CMP (R00516). Catalysed by uridine kinase: GDS87_01825, GDS87_16600.
- CMP <=> Cytidine. GTP + Cytidine <=> GDP + CMP (R00517, EC 2.7.1.48). Catalysed by uridine kinase: GDS87_01825, GDS87_16600.
- CMP <=> Cytidine. dATP + Cytidine <=> dADP + CMP (R01548). Catalysed by uridine kinase: GDS87_01825, GDS87_16600.
- CMP <=> Cytidine. dGTP + Cytidine <=> dGDP + CMP (R02091). Catalysed by uridine kinase: GDS87_01825, GDS87_16600.
- CMP <=> Cytidine. dCTP + Cytidine <=> dCDP + CMP (R02371). Catalysed by uridine kinase: GDS87_01825, GDS87_16600.
- CMP <=> Cytidine. dUTP + Cytidine <=> dUDP + CMP (R02372). Catalysed by uridine kinase: GDS87_01825, GDS87_16600.
- CDP <=> CMP. ATP + CMP <=> ADP + CDP (R00512, EC 2.7.4.25). Catalysed by CMP/dCMP kinase: GDS87_07415.
- dUDP <=> dUMP. ATP + dUMP <=> ADP + dUDP (R02098, EC 2.7.4.9). Catalysed by dTMP kinase: GDS87_00280.
- dUMP <=> dCMP. dCMP + H2O <=> dUMP + Ammonia (R01663, EC 3.5.4.12). Catalysed by dCMP deaminase: GDS87_16505.
- Glutaryl-CoA <=> Glutaconyl-1-CoA. Glutaryl-CoA + Acceptor <=> Glutaconyl-1-CoA + Reduced acceptor (R05579, EC 1.3.99.32). Catalysed by glutaryl-CoA dehydrogenase (non-decarboxylating): GDS87_02110.
- D-Lysine <=> 6-Amino-2-oxohexanoate. D-Lysine + 2-Oxo acid <=> 6-Amino-2-oxohexanoate + D-Amino acid (R02851, EC 2.6.1.21). Catalysed by D-alanine transaminase: dat.
- L-Serine <=> D-Serine (R00589, EC 5.1.1.10). Catalysed by amino-acid racemase: GDS87_09340.
- D-Serine <=> Pyruvate. D-Serine <=> Pyruvate + Ammonia (R00221, EC 4.3.1.18). Catalysed by D-serine dehydratase: GDS87_08825.
- L-Serine <=> Dehydroalanine. L-Serine <=> Dehydroalanine + H2O (R00590, EC 4.3.1.17). Catalysed by L-serine dehydratase: sdaAB, sdaAA.
- L-Serine <=> 5,10-Methylenetetrahydromethanopterin. L-Serine + 5,6,7,8-Tetrahydromethanopterin <=> 5,10-Methylenetetrahydromethanopterin + Glycine + H2O (R09099, EC 2.1.2.1). Catalysed by glycine hydroxymethyltransferase: GDS87_02905, GDS87_08510.
- Uroporphyrinogen I <=> Coproporphyrinogen I. Uroporphyrinogen I <=> Coproporphyrinogen I + 4 CO2 (R04972, EC 4.1.1.37). Catalysed by uroporphyrinogen decarboxylase: hemE.
- Heme <=> Heme O. Heme + H2O + trans,trans-Farnesyl diphosphate <=> Heme O + Diphosphate (R07411, EC 2.5.1.141). Catalysed by heme o synthase: GDS87_04565, GDS87_15820.
- Heme O <=> Heme A. Heme O + H2O + 2 Acceptor <=> Heme A + 2 Reduced acceptor (R07412, EC 1.17.99.9). Catalysed by heme a synthase: GDS87_04560.
- Hydroxyproline <=> L-1-Pyrroline-3-hydroxy-5-carboxylate. Hydroxyproline + NAD+ <=> L-1-Pyrroline-3-hydroxy-5-carboxylate + NADH + H+ (R03291, EC 1.5.1.2). Catalysed by pyrroline-5-carboxylate reductase: proC.
- Hydroxyproline <=> L-1-Pyrroline-3-hydroxy-5-carboxylate. Hydroxyproline + NADP+ <=> L-1-Pyrroline-3-hydroxy-5-carboxylate + NADPH + H+ (R03293, EC 1.5.1.2). Catalysed by pyrroline-5-carboxylate reductase: proC.
- alpha-D-Ribose 1-phosphate <=> D-Ribose 5-phosphate (R01057, EC 5.4.2.2, 5.4.2.7). Catalysed by phosphoglucomutase: GDS87_03175; phosphopentomutase: deoB (GDS87_06215).
- UMP <=> UTP. UTP + H2O <=> UMP + Diphosphate (R00662, EC 3.6.1.-). Catalysed by nucleoside triphosphate pyrophosphatase: maf.
- UMP <=> Uridine. UMP + H2O <=> Uridine + Orthophosphate (R00963, EC 3.1.3.5). Catalysed by 5'-nucleotidase: GDS87_19300.
- UMP <=> Uracil. UMP + Diphosphate <=> Uracil + 5-Phospho-alpha-D-ribose 1-diphosphate (R00966, EC 2.4.2.9). Catalysed by uracil phosphoribosyltransferase: GDS87_02915; pyrimidine operon attenuation protein / uracil phosphoribosyltransferase: pyrR (GDS87_04915).
- UMP <=> Uridine. UTP + Uridine <=> UDP + UMP (R00967). Catalysed by uridine kinase: GDS87_01825, GDS87_16600.
- UMP <=> Uridine. GTP + Uridine <=> GDP + UMP (R00968, EC 2.7.1.48). Catalysed by uridine kinase: GDS87_01825, GDS87_16600.
- UMP <=> Uridine. ITP + Uridine <=> IDP + UMP (R00970). Catalysed by uridine kinase: GDS87_01825, GDS87_16600.
- UMP <=> Uridine. dGTP + Uridine <=> dGDP + UMP (R01880). Catalysed by uridine kinase: GDS87_01825, GDS87_16600.
- UMP <=> Uridine. dTTP + Uridine <=> dTDP + UMP (R02097). Catalysed by uridine kinase: GDS87_01825, GDS87_16600.
- UMP <=> Uridine. dCTP + Uridine <=> dCDP + UMP (R02327). Catalysed by uridine kinase: GDS87_01825, GDS87_16600.
- UMP <=> Uridine. dUTP + Uridine <=> dUDP + UMP (R02332). Catalysed by uridine kinase: GDS87_01825, GDS87_16600.
- Thiamin diphosphate <=> Thiamin monophosphate. Thiamin diphosphate + H2O <=> Thiamin monophosphate + Orthophosphate (R00615, EC 3.6.1.-). Catalysed by ribosome biogenesis GTPase / thiamine phosphate phosphatase: rsgA.
- Thiamin diphosphate <=> Thiamin triphosphate. Thiamin diphosphate + ADP <=> Thiamin triphosphate + AMP (R11319, EC 2.7.4.3). Catalysed by adenylate kinase: GDS87_23390.
- Inositol 1-phosphate <=> myo-Inositol. Inositol 1-phosphate + H2O <=> myo-Inositol + Orthophosphate (R01185, EC 3.1.3.25). Catalysed by myo-inositol-1(or 4)-monophosphatase: GDS87_04500.
- Links Menaquinol and Menaquinone. 2 Menaquinol + Oxygen + n H+ <=> 2 Menaquinone + 2 H2O + n H+ (R09492, EC 7.1.1.5). Catalysed by cytochrome aa3-600 menaquinol oxidase subunit II: qoxA (GDS87_12425), qoxA (GDS87_17245); cytochrome aa3-600 menaquinol oxidase subunit I: qoxB (GDS87_12420), qoxB (GDS87_17250); cytochrome aa3-600 menaquinol oxidase subunit III: qoxC (GDS87_12415), qoxC (GDS87_17255); cytochrome aa3-600 menaquinol oxidase subunit IV: qoxD (GDS87_12410), qoxD (GDS87_17260).
- Menaquinone <=> Menaquinol. Menaquinone + H+ + NADH <=> Menaquinol + NAD+ (R02964, EC 1.6.5.2). Catalysed by NAD(P)H dehydrogenase (quinone): GDS87_07865.
- 2-Polyprenyl-6-methoxy-1,4-benzoquinone <=> 2-Polyprenyl-3-methyl-6-methoxy-1,4-benzoquinone. 2-Polyprenyl-6-methoxy-1,4-benzoquinone + S-Adenosyl-L-methionine <=> 2-Polyprenyl-3-methyl-6-methoxy-1,4-benzoquinone + S-Adenosyl-L-homocysteine (R08774). Catalysed by demethylmenaquinone methyltransferase / 2-methoxy-6-polyprenyl-1,4-benzoquinol methylase: GDS87_07470.
- Links Ubiquinol and Ubiquinone. 2 Ubiquinol + Oxygen + 4 H+ <=> 2 Ubiquinone + 2 H2O + 4 H+ (R11325, EC 7.1.1.7). Catalysed by cytochrome bd ubiquinol oxidase subunit I: GDS87_21160; cytochrome bd ubiquinol oxidase subunit II: GDS87_21155.
- meso-2,6-Diaminoheptanedioate <=> UDP-N-acetylmuramoyl-L-alanyl-gamma-D-glutamyl-meso-2,6-diaminopimelate. ATP + UDP-N-acetylmuramoyl-L-alanyl-D-glutamate + meso-2,6-Diaminoheptanedioate <=> ADP + Orthophosphate + UDP-N-acetylmuramoyl-L-alanyl-gamma-D-glutamyl-meso-2,6-diaminopimelate (R02788, EC 6.3.2.13). Catalysed by UDP-N-acetylmuramoyl-L-alanyl-D-glutamate--2,6-diaminopimelate ligase: GDS87_04615.
- UDP-N-acetylmuramoyl-L-alanyl-gamma-D-glutamyl-meso-2,6-diaminopimelate <=> UDP-N-acetylmuramoyl-L-alanyl-D-glutamyl-6-carboxy-L-lysyl-D-alanyl-D-alanine. ATP + UDP-N-acetylmuramoyl-L-alanyl-gamma-D-glutamyl-meso-2,6-diaminopimelate + D-Alanyl-D-alanine <=> ADP + Orthophosphate + UDP-N-acetylmuramoyl-L-alanyl-D-glutamyl-6-carboxy-L-lysyl-D-alanyl-D-alanine (R04617, EC 6.3.2.10). Catalysed by UDP-N-acetylmuramoyl-tripeptide--D-alanyl-D-alanine ligase: GDS87_09450, GDS87_09460, GDS87_09465, murF (GDS87_21890).
- UDP-N-acetylmuramoyl-L-alanyl-D-glutamyl-6-carboxy-L-lysyl-D-alanyl-D-alanine <=> Undecaprenyl-diphospho-N-acetylmuramoyl-L-alanyl-D-glutamyl-meso-2,6-diaminopimeloyl-D-alanyl-D-alanine. UDP-N-acetylmuramoyl-L-alanyl-D-glutamyl-6-carboxy-L-lysyl-D-alanyl-D-alanine + di-trans,poly-cis-Undecaprenyl phosphate <=> UMP + Undecaprenyl-diphospho-N-acetylmuramoyl-L-alanyl-D-glutamyl-meso-2,6-diaminopimeloyl-D-alanyl-D-alanine (R05630, EC 2.7.8.13). Catalysed by phospho-N-acetylmuramoyl-pentapeptide-transferase: GDS87_04795.
- Undecaprenyl-diphospho-N-acetylmuramoyl-L-alanyl-D-glutamyl-meso-2,6-diaminopimeloyl-D-alanyl-D-alanine <=> Undecaprenyl-diphospho-N-acetylmuramoyl-(N-acetylglucosamine)-L-alanyl-D-glutamyl-meso-2,6-diaminopimeloyl-D-alanyl-D-alanine. Undecaprenyl-diphospho-N-acetylmuramoyl-L-alanyl-D-glutamyl-meso-2,6-diaminopimeloyl-D-alanyl-D-alanine + UDP-N-acetyl-alpha-D-glucosamine <=> Undecaprenyl-diphospho-N-acetylmuramoyl-(N-acetylglucosamine)-L-alanyl-D-glutamyl-meso-2,6-diaminopimeloyl-D-alanyl-D-alanine + UDP (R05032, EC 2.4.1.227). Catalysed by UDP-N-acetylglucosamine--N-acetylmuramyl-(pentapeptide) pyrophosphoryl-undecaprenol N-acetylglucosamine transferase: GDS87_12105.
- D-Glucuronolactone <=> D-Glucarate. D-Glucuronolactone + NAD+ + 2 H2O <=> D-Glucarate + NADH + H+ (R02957, EC 1.2.1.3). Catalysed by aldehyde dehydrogenase (NAD+): GDS87_04010, GDS87_09885.
- 2,5-Dioxopentanoate <=> 2-Oxoglutarate. 2,5-Dioxopentanoate + NAD+ + H2O <=> 2-Oxoglutarate + NADH + H+ (R11768, EC 1.2.1.-). Catalysed by alpha-ketoglutaric semialdehyde dehydrogenase: GDS87_02100, GDS87_06500.
- O-Succinyl-L-homoserine <=> 2-Oxobutanoate. O-Succinyl-L-homoserine + H2O <=> 2-Oxobutanoate + Succinate + Ammonia (R00999, EC 2.5.1.48). Catalysed by cystathionine gamma-synthase: GDS87_14195.
- O-Succinyl-L-homoserine <=> L-Homocysteine. O-Succinyl-L-homoserine + Hydrogen sulfide <=> L-Homocysteine + Succinate (R01288, EC 2.5.1.48). Catalysed by cystathionine gamma-synthase: GDS87_14195.
- Indole-3-acetaldehyde <=> Indole-3-acetate. Indole-3-acetaldehyde + NAD+ + H2O <=> Indole-3-acetate + NADH + H+ (R02678, EC 1.2.1.3). Catalysed by aldehyde dehydrogenase (NAD+): GDS87_04010, GDS87_09885.
- 3-Hydroxyanthranilate <=> Cinnavalininate. 2 3-Hydroxyanthranilate + 4 Oxygen <=> Cinnavalininate + 2 Superoxide + 2 Hydrogen peroxide + 2 H+ (R02670, EC 1.11.1.6). Catalysed by catalase: GDS87_01225, GDS87_03995, GDS87_20415.
- Nicotinate D-ribonucleotide <=> Nicotinate. Nicotinate D-ribonucleotide + Diphosphate + ADP + Orthophosphate <=> Nicotinate + 5-Phospho-alpha-D-ribose 1-diphosphate + ATP + H2O + H+ (R01724, EC 6.3.4.21). Catalysed by nicotinate phosphoribosyltransferase: GDS87_01295, GDS87_21415.
- Nicotinate D-ribonucleotide <=> Nicotinate D-ribonucleoside. Nicotinate D-ribonucleotide + H2O <=> Nicotinate D-ribonucleoside + Orthophosphate (R03346, EC 3.1.3.5). Catalysed by 5'-nucleotidase: GDS87_19300.
- Nicotinate D-ribonucleoside <=> Nicotinate. Nicotinate D-ribonucleoside + Orthophosphate <=> Nicotinate + alpha-D-Ribose 1-phosphate + H+ (R02295, EC 2.4.2.1). Catalysed by purine-nucleoside phosphorylase: deoD.
- NAD+ <=> NADP+. ATP + NAD+ <=> ADP + NADP+ (R00104, EC 2.7.1.23). Catalysed by NAD+ kinase: GDS87_03780.
- NAD+ <=> Nicotinamide. NAD+ + Histone N6-acetyl-L-lysine + H2O <=> Nicotinamide + Histone-L-lysine + O-Acetyl-ADP-ribose + H+ (R10633, EC 2.3.1.286). Catalysed by NAD-dependent protein deacetylase/lipoamidase: GDS87_13730.
- NAD+ <=> Nicotinamide. NAD+ + Protein N6-acetyl-L-lysine + H2O <=> Nicotinamide + Protein lysine + O-Acetyl-ADP-ribose + H+ (R10634, EC 2.3.1.286). Catalysed by NAD-dependent protein deacetylase/lipoamidase: GDS87_13730.
- dGDP <=> dGTP. dGTP + Pyruvate <=> dGDP + Phosphoenolpyruvate (R01858, EC 2.7.1.40). Catalysed by pyruvate kinase: pyk.
- dGDP <=> dGMP. ATP + dGMP <=> ADP + dGDP (R02090, EC 2.7.4.8). Catalysed by guanylate kinase: GDS87_05035.
- dCDP <=> dCMP. ATP + dCMP <=> ADP + dCDP (R01665, EC 2.7.4.25). Catalysed by CMP/dCMP kinase: GDS87_07415.
- 4-Methyl-2-oxopentanoate <=> L-Leucine. L-Leucine + H2O + NAD+ <=> 4-Methyl-2-oxopentanoate + Ammonia + NADH + H+ (R01088, EC 1.4.1.9). Catalysed by leucine dehydrogenase: GDS87_15100.
- Links Enzyme N6-(lipoyl)lysine + 4-Methyl-2-oxopentanoate and [Dihydrolipoyllysine-residue (2-methylpropanoyl)transferase] S-(3-methylbutanoyl)dihydrolipoyllysine. 4-Methyl-2-oxopentanoate + Enzyme N6-(lipoyl)lysine <=> [Dihydrolipoyllysine-residue (2-methylpropanoyl)transferase] S-(3-methylbutanoyl)dihydrolipoyllysine + CO2 (R01702, EC 1.2.4.4). Catalysed by 2-oxoisovalerate dehydrogenase E1 component subunit alpha: GDS87_15090; 2-oxoisovalerate dehydrogenase E1 component subunit beta: GDS87_15085.
- L-Alanine <=> Pyruvate. L-Alanine + NAD+ + H2O <=> Pyruvate + Ammonia + NADH + H+ (R00396, EC 1.4.1.1). Catalysed by alanine dehydrogenase: ald (GDS87_18025).
- L-Alanine <=> D-Alanine (R00401, EC 5.1.1.1). Catalysed by alanine racemase: GDS87_21845.
- 2,3-Dihydroxytoluene <=> 2-Hydroxy-6-keto-2,4-heptadienoate. 2,3-Dihydroxytoluene + Oxygen <=> 2-Hydroxy-6-keto-2,4-heptadienoate (R04089, EC 1.13.11.2). Catalysed by catechol 2,3-dioxygenase: GDS87_20385.
- Formate <=> Oxalate. Oxalate <=> Formate + CO2 (R00522, EC 4.1.1.2). Catalysed by oxalate decarboxylase: GDS87_12930.
- N(omega)-Hydroxyarginine <=> Nitric oxide. 2 N(omega)-Hydroxyarginine + Reduced flavodoxin + 2 Oxygen <=> 2 L-Citrulline + 2 Nitric oxide + Oxidized flavodoxin + 2 H2O (R11713, EC 1.14.14.47). Catalysed by nitric-oxide synthase, bacterial: GDS87_01420.
- L-Arginine <=> D-Arginine (R00567, EC 5.1.1.10). Catalysed by amino-acid racemase: GDS87_09340.
- D-Arginine <=> 5-Guanidino-2-oxopentanoate. D-Arginine + 2-Oxo acid <=> 5-Guanidino-2-oxopentanoate + D-Amino acid (R02924, EC 2.6.1.21). Catalysed by D-alanine transaminase: dat.
- L-Arginine <=> N(omega)-Hydroxyarginine. 2 L-Arginine + 2 Reduced flavodoxin + 2 Oxygen <=> 2 N(omega)-Hydroxyarginine + 2 Oxidized flavodoxin + 2 H2O (R11712, EC 1.14.14.47). Catalysed by nitric-oxide synthase, bacterial: GDS87_01420.
- L-Citrulline <=> L-Arginine. 2 L-Arginine + 3 Reduced flavodoxin + 4 Oxygen <=> 2 L-Citrulline + 2 Nitric oxide + 3 Oxidized flavodoxin + 4 H2O (R11711, EC 1.14.14.47). Catalysed by nitric-oxide synthase, bacterial: GDS87_01420.
- Indole <=> L-Tryptophan. L-Serine + Indole <=> L-Tryptophan + H2O (R00674, EC 4.2.1.20). Catalysed by tryptophan synthase alpha chain: GDS87_16905; tryptophan synthase beta chain: trpB.
- Pyridoxamine phosphate <=> Pyridoxamine. ATP + Pyridoxamine <=> ADP + Pyridoxamine phosphate (R02493, EC 2.7.1.35). Catalysed by pyridoxine kinase: thiD, GDS87_19595.
- D-Glucono-1,5-lactone <=> beta-D-Glucose. beta-D-Glucose + NAD+ <=> D-Glucono-1,5-lactone + NADH + H+ (R01520, EC 1.1.1.47). Catalysed by glucose 1-dehydrogenase: GDS87_12560.
- D-Glucono-1,5-lactone <=> beta-D-Glucose. beta-D-Glucose + NADP+ <=> D-Glucono-1,5-lactone + NADPH + H+ (R01521, EC 1.1.1.47). Catalysed by glucose 1-dehydrogenase: GDS87_12560.
- 2-Dehydro-3-deoxy-D-gluconate <=> (4S)-4,6-Dihydroxy-2,5-dioxohexanoate. 2-Dehydro-3-deoxy-D-gluconate + NAD+ <=> (4S)-4,6-Dihydroxy-2,5-dioxohexanoate + NADH + H+ (R01542, EC 1.1.1.127). Catalysed by 2-dehydro-3-deoxy-D-gluconate 5-dehydrogenase: GDS87_23975, GDS87_24025.
- O-Phospho-L-serine <=> L-Cysteine. O-Phospho-L-serine + Hydrogen sulfide <=> L-Cysteine + Orthophosphate (R07274, EC 2.5.1.47). Catalysed by cysteine synthase: cysK, GDS87_16325.
- N-Formyl-4-amino-5-aminomethyl-2-methylpyrimidine <=> 4-Amino-5-aminomethyl-2-methylpyrimidine. N-Formyl-4-amino-5-aminomethyl-2-methylpyrimidine + H2O <=> 4-Amino-5-aminomethyl-2-methylpyrimidine + Formate (R11313, EC 3.5.1.-). Catalysed by formylaminopyrimidine deformylase: GDS87_09855.
- Thymine <=> Thymidine. Thymidine + Orthophosphate <=> Thymine + 2-Deoxy-D-ribose 1-phosphate (R01570, EC 2.4.2.2). Catalysed by pyrimidine-nucleoside phosphorylase: GDS87_06220.
- Thymidine <=> dTMP. ATP + Thymidine <=> ADP + dTMP (R01567, EC 2.7.1.21). Catalysed by thymidine kinase: GDS87_02855.
- dTTP <=> dTMP. dTTP + H2O <=> dTMP + Diphosphate (R11323, EC 3.6.1.-). Catalysed by nucleoside triphosphate pyrophosphatase: maf.
- Thymidine <=> dTMP. dTMP + H2O <=> Thymidine + Orthophosphate (R01569, EC 3.1.3.5). Catalysed by 5'-nucleotidase: GDS87_19300.
- 7,8-Diaminononanoate <=> 8-Amino-7-(carboxyamino)nonanoate. 7,8-Diaminononanoate + CO2 <=> 8-Amino-7-(carboxyamino)nonanoate (R12933, EC 6.3.3.3). Catalysed by dethiobiotin synthetase: bioD.
- 3-Hydroxypimeloyl-CoA <=> 3-Oxopimeloyl-CoA. 3-Hydroxypimeloyl-CoA + NAD+ <=> 3-Oxopimeloyl-CoA + NADH + H+ (R05305, EC 1.1.1.35). Catalysed by 3-hydroxyacyl-CoA dehydrogenase: GDS87_19495.
- 3-Oxopimeloyl-CoA <=> Glutaryl-CoA. 3-Oxopimeloyl-CoA + CoA <=> Glutaryl-CoA + Acetyl-CoA (R05586, EC 2.3.1.16). Catalysed by acetyl-CoA acyltransferase: GDS87_07490, GDS87_19490.
- Biotin <=> Biotinyl-5'-AMP. ATP + Biotin <=> Diphosphate + Biotinyl-5'-AMP (R01074, EC 6.3.4.15). Catalysed by BirA family transcriptional regulator, biotin operon repressor / biotin---[acetyl-CoA-carboxylase] ligase: GDS87_07615.
- Biotinyl-5'-AMP <=> Holo-[carboxylase]. Biotinyl-5'-AMP + Apo-[carboxylase] <=> AMP + Holo-[carboxylase] (R05145, EC 6.3.4.15). Catalysed by BirA family transcriptional regulator, biotin operon repressor / biotin---[acetyl-CoA-carboxylase] ligase: GDS87_07615.
- HCO3- <=> CO2. HCO3- + H+ <=> CO2 + H2O (R10092, EC 4.2.1.1). Catalysed by carbonic anhydrase: GDS87_20875; carbonic anhydrase: GDS87_18465.
- Starch <=> Dextrin. Starch <=> Dextrin + Maltose (R02112, EC 3.2.1.133). Catalysed by cyclomaltodextrinase / maltogenic alpha-amylase / neopullulanase: GDS87_03675.
- Cyclomaltodextrin <=> Maltodextrin. Cyclomaltodextrin + H2O <=> Maltodextrin (R03122, EC 3.2.1.54). Catalysed by cyclomaltodextrinase / maltogenic alpha-amylase / neopullulanase: GDS87_03675.
- Maltodextrin <=> Maltose. Maltodextrin + H2O <=> Maltose (R11262, EC 3.2.1.133). Catalysed by cyclomaltodextrinase / maltogenic alpha-amylase / neopullulanase: GDS87_03675.
- Tetrahydrobiopterin <=> 7,8-Dihydrobiopterin. Tetrahydrobiopterin + NADP+ <=> 7,8-Dihydrobiopterin + NADPH + H+ (R11765, EC 1.5.1.3). Catalysed by dihydrofolate reductase: GDS87_11435.
- L-2,4-Diaminobutanoate <=> 1,3-Diaminopropane. L-2,4-Diaminobutanoate <=> 1,3-Diaminopropane + CO2 (R07650, EC 4.1.1.86). Catalysed by L-2,4-diaminobutyrate decarboxylase: GDS87_16290.
- Reduced FMN <=> FMN. Reduced FMN + NADP+ <=> FMN + NADPH + H+ (R05706, EC 1.5.1.38). Catalysed by FMN reductase: GDS87_02280, ssuE, GDS87_14475; FMN reductase (NADPH): nfsA (GDS87_02020).
- S-(Hydroxymethyl)glutathione <=> S-Formylglutathione. S-(Hydroxymethyl)glutathione + NAD+ <=> S-Formylglutathione + NADH + H+ (R06983, EC 1.1.1.284). Catalysed by S-(hydroxymethyl)glutathione dehydrogenase / alcohol dehydrogenase: GDS87_19565.
- Dopamine <=> 3-Methoxytyramine. S-Adenosyl-L-methionine + Dopamine <=> S-Adenosyl-L-homocysteine + 3-Methoxytyramine (R04301, EC 2.1.1.6). Catalysed by catechol O-methyltransferase: GDS87_00660.
- Homovanillate <=> 3,4-Dihydroxyphenylacetate. S-Adenosyl-L-methionine + 3,4-Dihydroxyphenylacetate <=> S-Adenosyl-L-homocysteine + Homovanillate (R03304, EC 2.1.1.6). Catalysed by catechol O-methyltransferase: GDS87_00660.
- 5-Oxoproline <=> L-Glutamate. ATP + 5-Oxoproline + 2 H2O <=> ADP + Orthophosphate + L-Glutamate (R00251, EC 3.5.2.9). Catalysed by 5-oxoprolinase (ATP-hydrolysing) subunit A: pxpA (GDS87_08730); 5-oxoprolinase (ATP-hydrolysing) subunit C: GDS87_08725.
- Propanoate <=> Propanoyl-CoA. ATP + Propanoate + CoA <=> AMP + Diphosphate + Propanoyl-CoA (R00925, EC 6.2.1.1). Catalysed by acetyl-CoA synthetase: GDS87_18055, acsA, GDS87_23260.
- D-Tagatose 6-phosphate <=> D-Tagatose 1,6-bisphosphate. D-Tagatose 6-phosphate + ATP <=> D-Tagatose 1,6-bisphosphate + ADP (R03236, EC 2.7.1.11). Catalysed by 6-phosphofructokinase 1: pfkA.
- D-Tagatose 6-phosphate <=> D-Tagatose 1,6-bisphosphate. CTP + D-Tagatose 6-phosphate <=> CDP + D-Tagatose 1,6-bisphosphate (R03237, EC 2.7.1.11). Catalysed by 6-phosphofructokinase 1: pfkA.
- D-Tagatose 6-phosphate <=> D-Tagatose 1,6-bisphosphate. UTP + D-Tagatose 6-phosphate <=> UDP + D-Tagatose 1,6-bisphosphate (R03238, EC 2.7.1.11). Catalysed by 6-phosphofructokinase 1: pfkA.
- D-Tagatose 6-phosphate <=> D-Tagatose 1,6-bisphosphate. ITP + D-Tagatose 6-phosphate <=> IDP + D-Tagatose 1,6-bisphosphate (R03239, EC 2.7.1.11). Catalysed by 6-phosphofructokinase 1: pfkA.
- myo-Inositol 4-phosphate <=> myo-Inositol. myo-Inositol 4-phosphate + H2O <=> myo-Inositol + Orthophosphate (R01186, EC 3.1.3.25). Catalysed by myo-inositol-1(or 4)-monophosphatase: GDS87_04500.
- Glycerone <=> Glycerol. Glycerol + NAD+ <=> Glycerone + NADH + H+ (R01034, EC 1.1.1.6). Catalysed by glycerol dehydrogenase: GDS87_10405.
- 4-Aminobutyraldehyde <=> 4-Aminobutanoate. 4-Aminobutyraldehyde + NADP+ + H2O <=> 4-Aminobutanoate + NADPH + H+ (R01986, EC 1.2.1.3). Catalysed by aldehyde dehydrogenase (NAD+): GDS87_04010, GDS87_09885.
- 4-Aminobutyraldehyde <=> 4-Aminobutanoate. 4-Aminobutyraldehyde + NAD+ + H2O <=> 4-Aminobutanoate + NADH + H+ (R02549, EC 1.2.1.3). Catalysed by aldehyde dehydrogenase (NAD+): GDS87_04010, GDS87_09885.
- Putrescine <=> N-Acetylputrescine. Acetyl-CoA + Putrescine <=> CoA + N-Acetylputrescine (R01154, EC 2.3.1.57). Catalysed by diamine N-acetyltransferase: GDS87_08245, GDS87_22850.
- Putrescine <=> 4-Aminobutyraldehyde. Putrescine + Pyruvate <=> 4-Aminobutyraldehyde + L-Alanine (R08714, EC 2.6.1.113). Catalysed by putrescine---pyruvate transaminase: GDS87_06495.
- Agmatine <=> N1-[(S)-3-amino-3-carboxypropyl]agmatine. N1-[(S)-3-amino-3-carboxypropyl]agmatine + NADP+ + H2O <=> Agmatine + L-Aspartate 4-semialdehyde + NADPH + H+ (R13291, EC 1.5.1.55). Catalysed by carboxyaminopropylagmatine dehydrogenase: GDS87_15010.
- N1-[(S)-3-amino-3-carboxypropyl]agmatine <=> N1-(3-Aminopropyl)agmatine. N1-[(S)-3-amino-3-carboxypropyl]agmatine <=> N1-(3-Aminopropyl)agmatine + CO2 (R13284, EC 4.1.1.127). Catalysed by carboxyaminopropylagmatine decarboxylase: nspC (GDS87_15015).
- L-Adrenaline <=> L-Metanephrine. S-Adenosyl-L-methionine + L-Adrenaline <=> S-Adenosyl-L-homocysteine + L-Metanephrine (R02920, EC 2.1.1.6). Catalysed by catechol O-methyltransferase: GDS87_00660.
- 3,4-Dihydroxymandelaldehyde <=> 3,4-Dihydroxyphenylethyleneglycol. 3,4-Dihydroxyphenylethyleneglycol + NAD+ <=> 3,4-Dihydroxymandelaldehyde + NADH + H+ (R04880, EC 1.1.1.1). Catalysed by S-(hydroxymethyl)glutathione dehydrogenase / alcohol dehydrogenase: GDS87_19565; alcohol dehydrogenase: GDS87_18150.
- 3,4-Dihydroxyphenylethyleneglycol <=> 3-Methoxy-4-hydroxyphenylethyleneglycol. S-Adenosyl-L-methionine + 3,4-Dihydroxyphenylethyleneglycol <=> S-Adenosyl-L-homocysteine + 3-Methoxy-4-hydroxyphenylethyleneglycol (R04881, EC 2.1.1.6). Catalysed by catechol O-methyltransferase: GDS87_00660.
- 3,4-Dihydroxymandelate <=> 3-Methoxy-4-hydroxymandelate. S-Adenosyl-L-methionine + 3,4-Dihydroxymandelate <=> S-Adenosyl-L-homocysteine + 3-Methoxy-4-hydroxymandelate (R04887, EC 2.1.1.6). Catalysed by catechol O-methyltransferase: GDS87_00660.
- L-Noradrenaline <=> L-Normetanephrine. S-Adenosyl-L-methionine + L-Noradrenaline <=> S-Adenosyl-L-homocysteine + L-Normetanephrine (R02534, EC 2.1.1.6). Catalysed by catechol O-methyltransferase: GDS87_00660.
- N-Methylhydantoin <=> N-Carbamoylsarcosine. ATP + N-Methylhydantoin + 2 H2O <=> ADP + Orthophosphate + N-Carbamoylsarcosine (R03187, EC 3.5.2.14). Catalysed by N-methylhydantoinase A: GDS87_06505, GDS87_09045; N-methylhydantoinase B: GDS87_06510, GDS87_09050.
- L-Glutamate 5-semialdehyde <=> L-Glutamate. L-Glutamate 5-semialdehyde + NAD+ + H2O <=> L-Glutamate + NADH + H+ (R00245, EC 1.2.1.88). Catalysed by 1-pyrroline-5-carboxylate dehydrogenase: pruA.
